Bacterial secretion system - Cyanobacterium endosymbiont of Epithemia turgida
KEGG pathway ceo03070
Organism: Cyanobacterium endosymbiont of Epithemia turgida (Prokaryotes > Bacteria > Cyanobacteriota > unclassified Cyanobacteria)
Derived from the reference map by orthology, which does not show that the pathway is active here.
Class: Environmental Information Processing > Membrane transport

## Genes
secD (ETSB_1754): preprotein translocase subunit SecD [K03072]
secF (ETSB_1755): preprotein translocase subunit SecF [K03074]
ETSB_1704: protein translocase subunit secE/sec61 gamma [K03073]
secG (ETSB_1590): preprotein translocase subunit SecG [K03075]
secY (ETSB_0516): preprotein translocase subunit SecY [K03076]
ETSB_1331: putative inner membrane protein translocase component YidC [K03217]
secA (ETSB_0149): preprotein translocase subunit SecA [K03070; EC 7.4.2.8]
ftsY (ETSB_0327): cell division protein [K03110]
ffh (ETSB_1724): signal recognition particle protein [K03106; EC 3.6.5.4]
tatA (ETSB_1011): twin arginine translocase protein A [K03116]
ETSB_1216: hypothetical protein [K03116]
tatC (ETSB_0837): Sec-independent protein translocase protein [K03118]
